Path2Models BMID000000141224: Chlorocyclohexane and chlorobenzene degradation
Organism: Sinorhizobium medicae (strain WSM419)
9 reactions and 13 genes.
The model assigns no subsystems; reactions are grouped by the KEGG pathway of their KEGG reaction, so a group may be only a fragment of its pathway. Arrows are two-way because the pipeline did not curate directions.

1. 4-carboxymethylenebut-2-en-4-olide lactonohydrolase (MNXR60298_i), EC 3.1.1.45
   H2O + trans-dienelactone <-> H(+) + maleylacetate  (intracellular)
   Genes: Smed_0381 or MetaCyc_GJAL_4168_MONOMER or MetaCyc_GJAL_388_MONOMER

2. 4-Carboxymethylenebut-2-en-4-olide lactonohydrolase (MNXR10798_i), EC 3.1.1.45
   H2O + 4-carboxylatomethylenebut-2-en-4-olide <-> H(+) + maleylacetate  (intracellular)
   Genes: Smed_0381 or MetaCyc_GJAL_4168_MONOMER or MetaCyc_GJAL_388_MONOMER

3. Chloroacetic acid halidohydrolase (MNXR9912_i), EC 3.8.1.10, 3.8.1.2, 3.8.1.3, 3.8.1.9
   H(+) + glycolate + Cl(-) <-> chloroacetate + H2O  (intracellular)
   Genes: Smed_0542 or Smed_0582 or Smed_5598 or MetaCyc_GJAL_5660_MONOMER or MetaCyc_GJAL_591_MONOMER

4. 4-carboxymethylenebut-2-en-4-olide lactonohydrolase (MNXR60296_i), EC 3.1.1.45
   H2O + 2,5-dichloro-trans-dienelactone <-> H(+) + 2,5-dichloro-4-oxohex-2-enedioate(2-)  (intracellular)
   Genes: Smed_0381

5. R05511 (MNXR16163_i), EC 3.1.1.45
   H2O + cis-2-chloro-4-carboxylatomethylenebut-2-en-1,4-olide <-> H(+) + 2-chloromaleylacetate  (intracellular)
   Genes: Smed_0381

6. Protoanemonin lactonohydrolase (MNXR41907_i), EC 3.1.1.45
   H2O + protoanemonin <-> H(+) + cis-Acetylacrylate  (intracellular)
   Genes: Smed_0381

7. 2,3,5-trichlorodienelactone lactonohydrolase (MNXR61046_i), EC 3.1.1.45
   H2O + 2,3,5-Trichlorodienelactone <-> H(+) + 2,3,5-trichloromaleylacetic acid  (intracellular)
   Genes: Smed_0381

8. benzene,NADH:oxygene 1,2-oxidoreductase (MNXR7517_i), EC 1.14.12.3
   H(+) + NADH(2-) + benzene + dioxygen <-> cis-1,2-dihydrobenzene-1,2-diol + NAD(+)  (intracellular)
   Genes: Smed_0407 or Smed_0908 or Smed_0909 or Smed_5005 or Smed_5006

9. R05446 (MNXR16113_i), EC 1.14.13.-
   H2O + Cl(-) + 5-chlorohydroxyquinol + 2 NAD(+) <-> H(+) + 2 NADH(2-) + 2,5-dichloro-p-quinol + dioxygen  (intracellular)
   Genes: Smed_0407 or Smed_0908 or Smed_5005